Path2Models BMID000000142027: Pyrimidine metabolism
Organism: Marinitoga piezophila (strain DSM 14283 / JCM 11233 / KA3)
79 reactions and 75 genes.
The model assigns no subsystems; reactions are grouped by the KEGG pathway of their KEGG reaction, so a group may be only a fragment of its pathway. Arrows are two-way because the pipeline did not curate directions.

reaction | equation | compartment | EC | gene rule | PMID
ATP:UMP phosphotransferase | UDP + ADP <=> ATP + UMP(2-) | intracellular | 2.7.4.14, 2.7.4.22, 2.7.4.25, 2.7.4.4 | Marpi_1849 or Marpi_0667 or MetaCyc_GI5V_667_MONOMER or MetaCyc_GI5V_1848_MONOMER | -
UMP:diphosphate phospho-alpha-D-ribosyltransferase | uracil + 5-phosphoribosyl diphosphate <=> diphosphate(3-) + UMP(2-) | intracellular | 2.4.2.9 | Marpi_1624 or MetaCyc_GI5V_1623_MONOMER | -
Orotidine-5'-phosphate:diphosphate phospho-alpha-D-ribosyl-transferase | orotate + 5-phosphoribosyl diphosphate <=> diphosphate(3-) + orotidine 5'-phosphate(3-) | intracellular | 2.4.2.10 | Marpi_0369 or MetaCyc_GI5V_369_MONOMER | -
orotidine-5'-phosphate carboxy-lyase (UMP-forming) | H(+) + orotidine 5'-phosphate(3-) <=> CO(2) + UMP(2-) | intracellular | 4.1.1.23 | Marpi_0370 or MetaCyc_GI5V_370_MONOMER | -
ATP:uridine 5'-phosphotransferase | H(+) + ADP + UMP(2-) <=> uridine + ATP | intracellular | 2.7.1.48 | Marpi_0523 or Marpi_1449 or Marpi_1787 or MetaCyc_GI5V_523_MONOMER or MetaCyc_GI5V_1449_MONOMER or MetaCyc_GI5V_1786_MONOMER | -
UTP:uridine 5'-phosphotransferase | 2 H(+) + UDP + UMP(2-) <=> UTP (3-) + uridine | intracellular | 2.7.1.48 | Marpi_0523 or Marpi_1449 or Marpi_1787 | -
GTP:uridine 5'-phosphotransferase | H(+) + uridine + GTP <=> H(+) + GDP(2-) + UMP(2-) | intracellular | 2.7.1.48 | Marpi_0523 or Marpi_1449 or Marpi_1787 or MetaCyc_GI5V_523_MONOMER or MetaCyc_GI5V_1449_MONOMER or MetaCyc_GI5V_1786_MONOMER | -
GTP:cytidine 5'-phosphotransferase | H(+) + cytidine + GTP <=> H(+) + GDP(2-) + CMP | intracellular | 2.7.1.-, 2.7.1.48 | Marpi_0523 or Marpi_1449 or Marpi_1787 | -
ITP:uridine 5'-phosphotransferase | 2 H(+) + UMP(2-) + IDP <=> uridine + ITP(3-) | intracellular | 2.7.1.48 | Marpi_0523 or Marpi_1449 or Marpi_1787 | -
ITP:cytidine 5'-phosphotransferase | 2 H(+) + CMP + IDP <=> cytidine + ITP(3-) | intracellular | 2.7.1.48 | Marpi_0523 or Marpi_1449 or Marpi_1787 | -
ATP:cytidine 5'-phosphotransferase | H(+) + CMP + ADP <=> ATP + cytidine | intracellular | 2.7.1.-, 2.7.1.48, 2.7.1.76 | Marpi_0523 or Marpi_1449 or Marpi_1787 | -
UTP:cytidine 5'-phosphotransferase | 2 H(+) + UDP + CMP <=> UTP (3-) + cytidine | intracellular | 2.7.1.48 | Marpi_0523 or Marpi_1449 or Marpi_1787 | -
dATP:cytidine 5'-phosphotransferase | H(+) + CMP + dADP <=> dATP + cytidine | intracellular | 2.7.1.48 | Marpi_0523 or Marpi_1449 or Marpi_1787 | -
dGTP:cytidine 5'-phosphotransferase | 2 H(+) + CMP + dGDP <=> cytidine + dGTP(3-) | intracellular | 2.7.1.48 | Marpi_0523 or Marpi_1449 or Marpi_1787 | -
dTTP:cytidine 5'-phosphotransferase | 2 H(+) + dTDP + CMP <=> cytidine + dTTP(3-) | intracellular | 2.7.1.48 | Marpi_0523 or Marpi_1449 or Marpi_1787 | -
dCTP:cytidine 5'-phosphotransferase | 2 H(+) + CMP + dCDP <=> cytidine + dCTP(3-) | intracellular | 2.7.1.48 | Marpi_0523 or Marpi_1449 or Marpi_1787 | -
dUTP:cytidine 5'-phosphotransferase | 2 H(+) + CMP + dUDP <=> cytidine + dUTP(3-) | intracellular | 2.7.1.48 | Marpi_0523 or Marpi_1449 or Marpi_1787 | -
Cytidine-5'-monophosphate phosphohydrolase | H2O + CMP <=> cytidine + phosphate | intracellular | 3.1.3.1, 3.1.3.2, 3.1.3.5 | Marpi_0700 or Marpi_1306 | -
Cytidine aminohydrolase | H(+) + H2O + cytidine <=> NH4(+) + uridine | intracellular | 3.5.4.5 | Marpi_1203 or MetaCyc_GI5V_1203_MONOMER | -
UTP:ammonia ligase (ADP-forming) | 2 H(+) + CTP(3-) + ADP + phosphate <=> UTP (3-) + NH4(+) + ATP | intracellular | 6.3.4.2 | Marpi_0651 | -
dCMP aminohydrolase | H(+) + H2O + dCMP(2-) <=> NH4(+) + dUMP | intracellular | 3.5.4.12, 3.5.4.14 | Marpi_1578 or MetaCyc_GI5V_1578_MONOMER | -
5,10-methylenetetrahydrofolate,NADPH:dUMP C-methyltransferase | H(+) + (6R)-5,10-methylenetetrahydrofolate + dUMP + NADPH <=> dTMP + NADP(+) + (6S)-5,6,7,8-tetrahydrofolate | intracellular | 2.1.1.148 | Marpi_1954 or MetaCyc_GI5V_1953_MONOMER | -
ATP:dTMP phosphotransferase | dTDP + ADP <=> dTMP + ATP | intracellular | 2.7.4.12, 2.7.4.9 | Marpi_1280 or MetaCyc_GI5V_1280_MONOMER | -
Thymidylate 5'-phosphohydrolase | H2O + dTMP <=> thymidine + phosphate | intracellular | 3.1.3.35, 3.1.3.5 | Marpi_0700 or Marpi_1306 | -
ATP:thymidine 5'-phosphotransferase | H(+) + dTMP + ADP <=> ATP + thymidine | intracellular | 2.7.1.21 | Marpi_2113 or MetaCyc_GI5V_2112_MONOMER | -
thymidine:phosphate deoxy-alpha-D-ribosyltransferase | thymidine + phosphate <=> thymine + 2-deoxy-alpha-D-ribose 1-phosphate(2-) | intracellular | 2.4.2.2, 2.4.2.4 | MetaCyc_GI5V_609_MONOMER | -
deoxyuridine:orthophosphate 2-deoxy-D-ribosyltransferase | 2'-deoxyuridine + phosphate <=> uracil + 2-deoxy-alpha-D-ribose 1-phosphate(2-) | intracellular | 2.4.2.1, 2.4.2.2, 2.4.2.23, 2.4.2.4 | Marpi_0174 or Marpi_1081 or MetaCyc_GI5V_609_MONOMER | -
Uridine:phosphate alpha-D-ribosyltransferase | uridine + phosphate <=> uracil + alpha-D-ribose 1-phosphate(2-) | intracellular | 2.4.2.2, 2.4.2.3 | Marpi_1333 or MetaCyc_GI5V_609_MONOMER or MetaCyc_GI5V_1333_MONOMER | -
Cytidine:orthophosphate alpha-D-ribosyltransferase | cytidine + phosphate <=> alpha-D-ribose 1-phosphate(2-) + cytosine | intracellular | 2.4.2.2 | Marpi_0609 | -
Cytidine ribohydrolase | H2O + cytidine <=> beta-D-ribose + cytosine | intracellular | 3.2.2.1, 3.2.2.3, 3.2.2.8 | Marpi_0609 | -
Cytosine aminohydrolase | H(+) + H2O + cytosine <=> NH4(+) + uracil | intracellular | 3.5.4.1 | MetaCyc_GI5V_99_MONOMER or MetaCyc_GI5V_958_MONOMER or MetaCyc_GI5V_1701_MONOMER | -
Deoxycytidine aminohydrolase | H(+) + H2O + 2'-deoxycytidine <=> NH4(+) + 2'-deoxyuridine | intracellular | 3.5.4.14, 3.5.4.5 | Marpi_1203 | -
ATP:deoxyuridine 5'-phosphotransferase | H(+) + dUMP + ADP <=> ATP + 2'-deoxyuridine | intracellular | 2.7.1.21, 2.7.1.76 | Marpi_2113 or MetaCyc_GI5V_2112_MONOMER | -
dCTP aminohydrolase | H(+) + H2O + dCTP(3-) <=> NH4(+) + dUTP(3-) | intracellular | 3.5.4.13, 3.5.4.14 | MetaCyc_GI5V_307_MONOMER | -
dUTP:uridine 5'-phosphotransferase | 2 H(+) + dUDP + UMP(2-) <=> uridine + dUTP(3-) | intracellular | 2.7.1.48 | Marpi_0523 or Marpi_1449 or Marpi_1787 | -
2'-Deoxyuridine 5'-triphosphate:oxydized-thioredoxin 2'-oxidoreductase | thioredoxin disulfide + H2O + dUTP(3-) <=> UTP (3-) + thioredoxin | intracellular | 1.17.4.2 | Marpi_0693 | -
2'-Deoxyuridine 5'-diphosphate:oxidized-thioredoxin 2'-oxidoreductase | thioredoxin + UDP <=> thioredoxin disulfide + H2O + dUDP | intracellular | 1.17.4.1 | Marpi_1524 | -
ATP:dUDP phosphotransferase | H(+) + ATP + dUDP <=> dUTP(3-) + ADP | intracellular | 2.7.4.6 | Marpi_0504 or MetaCyc_GI5V_504_MONOMER | -
dUTP nucleotidohydrolase | H2O + dUTP(3-) <=> H(+) + diphosphate(3-) + dUMP | intracellular | 3.6.1.19, 3.6.1.23 | Marpi_0307 or Marpi_0797 or Marpi_0847 or Marpi_1931 or MetaCyc_GI5V_307_MONOMER | -
ATP:dUMP phosphotransferase | dUDP + ADP <=> dUMP + ATP | intracellular | 2.7.4.14, 2.7.4.22, 2.7.4.25, 2.7.4.4, 2.7.4.9, 2.7.4.- | Marpi_1280 | -
5,10-Methylenetetrahydrofolate:dUMP C-methyltransferase | (6R)-5,10-methylenetetrahydrofolate + dUMP <=> dTMP + dihydrofolate(2-) | intracellular | 2.1.1.45 | - | -
UTP:RNA uridylyltransferase | diphosphate(3-) + A 3'-phosphopolynucleotide <=> UTP (3-) + A 3'-phosphopolynucleotide | intracellular | 2.7.7.48, 2.7.7.52, 2.7.7.6 | Marpi_0852 or Marpi_1557 or Marpi_1719 or Marpi_1720 | -
polyribonucleotide:phosphate uridylyltransferase | UDP + A 3'-phosphopolynucleotide <=> A 3'-phosphopolynucleotide + phosphate | intracellular | 2.7.7.8 | Marpi_1453 | -
CTP:RNA cytidylyltransferase (DNA-directed) | A 3'-phosphopolynucleotide + CTP(3-) <=> diphosphate(3-) + A 3'-phosphopolynucleotide | intracellular | 2.7.7.48, 2.7.7.6 | Marpi_0852 or Marpi_1557 or Marpi_1719 or Marpi_1720 | -
polyribonucleotide:phosphate cytidylyltransferase | CDP + A 3'-phosphopolynucleotide <=> A 3'-phosphopolynucleotide + phosphate | intracellular | 2.7.7.8 | Marpi_1453 | -
Deoxycytidine triphosphate:DNA deoxynucleotidyltransferase (DNA-directed) | diphosphate(3-) + DNA <=> dCTP(3-) + DNA | intracellular | 2.7.7.7 | Marpi_0007 or Marpi_0070 or Marpi_0094 or Marpi_0445 or Marpi_0807 or Marpi_0971 or Marpi_1295 or Marpi_1750 or Marpi_2008 | -
dCTP:uridine 5'-phosphotransferase | 2 H(+) + dCDP + UMP(2-) <=> uridine + dCTP(3-) | intracellular | 2.7.1.48 | Marpi_0523 or Marpi_1449 or Marpi_1787 | -
2'-Deoxyuridine 5'-triphosphate:oxydized-thioredoxin 2'-oxidoreductase | thioredoxin + CTP(3-) <=> thioredoxin disulfide + H2O + dCTP(3-) | intracellular | 1.17.4.2 | Marpi_0693 | -
ATP:dCDP phosphotransferase | H(+) + ATP + dCDP <=> dCTP(3-) + ADP | intracellular | 2.7.4.6 | Marpi_0504 or MetaCyc_GI5V_504_MONOMER | -
NADPH:oxidized-thioredoxin oxidoreductase | H(+) + thioredoxin disulfide + NADPH <=> thioredoxin + NADP(+) | intracellular | 1.6.4.5, 1.8.1.9 | Marpi_1686 or MetaCyc_GI5V_1685_MONOMER | -
2'-Deoxycytidine diphosphate:oxidized-thioredoxin 2'-oxidoreductase | thioredoxin + CDP <=> thioredoxin disulfide + H2O + dCDP | intracellular | 1.17.4.1 | Marpi_1524 or MetaCyc_GI5V_1524_MONOMER | -
ATP:dCMP phosphotransferase | dCDP + ADP <=> dCMP(2-) + ATP | intracellular | 2.7.4.14, 2.7.4.25, 2.7.4.- | Marpi_0667 or MetaCyc_GI5V_667_MONOMER | -
2'-Deoxycytidine 5'-monophosphate phosphohydrolase | H2O + dCMP(2-) <=> 2'-deoxycytidine + phosphate | intracellular | 3.1.3.-, 3.1.3.5 | Marpi_0700 or Marpi_1306 | -
dCDP nucleotidohydrolase | H2O + dCDP <=> H(+) + dCMP(2-) + phosphate | intracellular | 3.6.1.12, 3.6.1.15, 3.6.1.19, 3.6.1.6, 3.6.1.9 | Marpi_0667 | -
dATP:uridine 5'-phosphotransferase | H(+) + dADP + UMP(2-) <=> dATP + uridine | intracellular | 2.7.1.48 | Marpi_0523 or Marpi_1449 or Marpi_1787 | -
dGTP:uridine 5'-phosphotransferase | 2 H(+) + dGDP + UMP(2-) <=> uridine + dGTP(3-) | intracellular | 2.7.1.48 | Marpi_0523 or Marpi_1449 or Marpi_1787 | -
dTTP:uridine 5'-phosphotransferase | 2 H(+) + dTDP + UMP(2-) <=> uridine + dTTP(3-) | intracellular | 2.7.1.48 | Marpi_0523 or Marpi_1449 or Marpi_1787 | -
deoxythymidine triphosphate:DNA deoxynucleotidyltransferase (DNA-directed) | diphosphate(3-) + DNA <=> dTTP(3-) + DNA | intracellular | 2.7.7.7 | Marpi_0007 or Marpi_0070 or Marpi_0094 or Marpi_0445 or Marpi_0807 or Marpi_0971 or Marpi_1295 or Marpi_1750 or Marpi_2008 | -
ATP:dTDP phosphotransferase | H(+) + dTDP + ATP <=> dTTP(3-) + ADP | intracellular | 2.7.4.6 | Marpi_0504 | -
Uridine 5'-monophosphate phosphohydrolase | H2O + UMP(2-) <=> uridine + phosphate | intracellular | 3.1.3.1, 3.1.3.2, 3.1.3.25, 3.1.3.31, 3.1.3.5, 3.1.4.16 | Marpi_0700 or Marpi_1306 | -
Uridine triphosphate pyrophosphohydrolase | H(+) + diphosphate(3-) + UMP(2-) <=> UTP (3-) + H2O | intracellular | 3.1.3.31, 3.1.4.1, 3.6.1.19, 3.6.1.23, 3.6.1.8, 3.6.1.9 | Marpi_0797 or Marpi_0847 or Marpi_1931 | -
ATP:UDP phosphotransferase | H(+) + UDP + ATP <=> UTP (3-) + ADP | intracellular | 2.7.4.6 | Marpi_0504 or MetaCyc_GI5V_504_MONOMER | -
UTP:L-glutamine amido-ligase (ADP-forming) | 2 H(+) + CTP(3-) + ADP + L-glutamate + phosphate <=> UTP (3-) + H2O + ATP + L-glutamine zwitterion | intracellular | 6.3.4.2 | Marpi_0651 or MetaCyc_GI5V_651_MONOMER | -
hydrogen-carbonate:L-glutamine amido-ligase (ADP-forming, carbamate-phosphorylating) | H2O + 2 ATP + L-glutamine zwitterion + bicarbonate <=> 2 H(+) + carbamoyl phosphate(2-) + 2 ADP + L-glutamate + phosphate | intracellular | 6.3.5.5 | - | -
carbamoyl-phosphate:L-aspartate carbamoyltransferase | H(+) + N-carbamoyl-L-aspartate(2-) + phosphate <=> carbamoyl phosphate(2-) + L-aspartate(1-) | intracellular | 2.1.3.2 | Marpi_0374 or MetaCyc_GI5V_374_MONOMER | -
UTP phosphohydrolase | H(+) + H(+) + UDP + phosphate <=> UTP (3-) + H2O | intracellular | 3.1.3.31, 3.1.3.8, 3.6.1.15, 3.6.1.28, 3.6.1.3, 3.6.1.39, 3.6.1.5, 3.6.1.6, 3.6.1.9, 3.6.3.44, 3.6.4.1, 3.6.4.12, 3.6.4.13, 3.6.4.2, 3.6.4.8, 3.6.4.9 | - | -
uracil hydro-lyase (adding D-ribose 5-phosphate;pseudouridine-5'-phosphate-forming) | H2O + pseudouridine 5'-phosphate(2-) <=> uracil + D-ribose 5-phosphate | intracellular | 3.2.-.-, 4.2.1.70 | Marpi_2070 | -
UDP phosphohydrolase | UDP + H2O <=> H(+) + UMP(2-) + phosphate | intracellular | 3.1.3.31, 3.6.1.15, 3.6.1.22, 3.6.1.42, 3.6.1.5, 3.6.1.6, 3.6.1.9, 3.6.4.9 | - | -
(S)-dihydroorotate:fumarate oxidoreductase | orotate + succinate(2-) <=> (S)-dihydroorotate + fumarate(2-) | intracellular | 1.3.98.1 | Marpi_0371 or MetaCyc_GI5V_371_MONOMER or MetaCyc_GI5V_1117_MONOMER | -
(S)-dihydroorotate amidohydrolase | H2O + (S)-dihydroorotate <=> H(+) + N-carbamoyl-L-aspartate(2-) | intracellular | 3.5.2.3 | Marpi_0373 or MetaCyc_GI5V_373_MONOMER | -
(S)-dihydroorotate:quinone oxidoreductase | orotate + a quinol <=> a quinone + (S)-dihydroorotate | intracellular | 1.3.5.2 | Marpi_0371 | -
(S)-dihydroorotate:NAD+ oxidoreductase | H(+) + NADH(2-) + orotate <=> (S)-dihydroorotate + NAD(+) | intracellular | 1.3.1.14, 1.3.3.2, 1.3.99.11 | Marpi_0371 or MetaCyc_GI5V_371_MONOMER or MetaCyc_GI5V_1117_MONOMER | -
5,6-Dihydrouracil amidohydrolase | H2O + 5,6-dihydrouracil <=> H(+) + N-carbamoyl-beta-alaninate | intracellular | 3.5.2.2 | Marpi_1703 | -
5,6-Dihydrothymine amidohydrolase | H2O + 5,6-dihydrothymine <=> H(+) + 3-ureido-isobutyrate | intracellular | 3.5.2.2 | Marpi_1703 | -
ATP:pseudouridine 5'-phosphotransferase | H(+) + pseudouridine 5'-phosphate(2-) + ADP <=> ATP + pseudouridine | intracellular | 2.7.1.83 | Marpi_2071 | -
ATP:CDP phosphotransferase | H(+) + CDP + ATP <=> CTP(3-) + ADP | intracellular | 2.7.4.3, 2.7.4.6 | Marpi_0504 or MetaCyc_GI5V_504_MONOMER | -
CTP phosphohydrolase | H2O + CTP(3-) <=> H(+) + CDP + phosphate | intracellular | 3.1.3.2, 3.1.3.8, 3.1.4.16, 3.1.4.37, 3.6.1.15, 3.6.1.28, 3.6.1.3, 3.6.1.5, 3.6.1.6, 3.6.1.9, 3.6.3.44, 3.6.4.1, 3.6.4.12, 3.6.4.13, 3.6.4.2, 3.6.4.8, 3.6.4.9 | - | -
ATP:CMP phosphotransferase | CDP + ADP <=> ATP + CMP | intracellular | 2.7.4.14, 2.7.4.25, 2.7.4.3 | Marpi_0667 or MetaCyc_GI5V_667_MONOMER | -
CDP phosphohydrolase | H2O + CDP <=> H(+) + CMP + phosphate | intracellular | 3.1.3.2, 3.1.3.31, 3.1.4.16, 3.1.4.37, 3.6.1.15, 3.6.1.5, 3.6.1.6, 3.6.1.9, 3.6.4.9 | - | -